Pathway: Biosynthesis of amino acids - Neisseria lisongii
KEGG pathway nls01230
Organism: Neisseria lisongii (Prokaryotes > Bacteria > Betaproteobacteria > Neisseria)
Genes are placed on KEGG's reference pathway by orthology. The organism may not use every step.
Class: Pathway map

Valine/isoleucine biosynthesis, pyruvate => valine / 2-oxobutanoate => isoleucine (module M00019, complete in this genome):
(1) Pyruvate => (S)-2-Acetolactate. (S)-2-Acetolactate + CO2 <=> 2 Pyruvate (R00226, EC 2.2.1.6). Catalysed by acetolactate synthase I/II/III large subunit: ilvB (PJU73_01185); acetolactate synthase I/III small subunit: ilvN (PJU73_01190).
(2) (S)-2-Acetolactate <=> 3-Hydroxy-3-methyl-2-oxobutanoic acid (R05071, EC 1.1.1.86). Catalysed by ketol-acid reductoisomerase: ilvC (PJU73_01195).
(3) 3-Hydroxy-3-methyl-2-oxobutanoic acid => (R)-2,3-Dihydroxy-3-methylbutanoate. (R)-2,3-Dihydroxy-3-methylbutanoate + NADP+ <=> 3-Hydroxy-3-methyl-2-oxobutanoic acid + NADPH + H+ (R04440, EC 1.1.1.86). Catalysed by ketol-acid reductoisomerase: ilvC.
Alternative to steps 2-3: (S)-2-Acetolactate => (R)-2,3-Dihydroxy-3-methylbutanoate. (R)-2,3-Dihydroxy-3-methylbutanoate + NADP+ <=> (S)-2-Acetolactate + NADPH + H+ (R04439, EC 1.1.1.86). Catalysed by ketol-acid reductoisomerase: ilvC.
(4) (R)-2,3-Dihydroxy-3-methylbutanoate => 3-Methyl-2-oxobutanoic acid. (R)-2,3-Dihydroxy-3-methylbutanoate <=> 3-Methyl-2-oxobutanoic acid + H2O (R04441, EC 4.2.1.9). Catalysed by dihydroxy-acid dehydratase: ilvD (PJU73_04095).
(5) 3-Methyl-2-oxobutanoic acid <=> L-Valine. L-Valine + 2-Oxoglutarate <=> 3-Methyl-2-oxobutanoic acid + L-Glutamate (R01214, EC 2.6.1.42). Catalysed by branched-chain amino acid aminotransferase: ilvE (PJU73_00625).
(6) New starting compound: 2-Oxobutanoate => (S)-2-Aceto-2-hydroxybutanoate. Pyruvate + 2-Oxobutanoate <=> (S)-2-Aceto-2-hydroxybutanoate + CO2 (R08648, EC 2.2.1.6). Catalysed by acetolactate synthase I/II/III large subunit: ilvB; acetolactate synthase I/III small subunit: ilvN.
(7) (S)-2-Aceto-2-hydroxybutanoate <=> (R)-3-Hydroxy-3-methyl-2-oxopentanoate (R05069, EC 1.1.1.86). Catalysed by ketol-acid reductoisomerase: ilvC.
(8) (R)-3-Hydroxy-3-methyl-2-oxopentanoate => (R)-2,3-Dihydroxy-3-methylpentanoate. (R)-2,3-Dihydroxy-3-methylpentanoate + NADP+ <=> (R)-3-Hydroxy-3-methyl-2-oxopentanoate + NADPH + H+ (R05068, EC 1.1.1.86). Catalysed by ketol-acid reductoisomerase: ilvC.
(9) (R)-2,3-Dihydroxy-3-methylpentanoate => (S)-3-Methyl-2-oxopentanoic acid. (R)-2,3-Dihydroxy-3-methylpentanoate <=> (S)-3-Methyl-2-oxopentanoic acid + H2O (R05070, EC 4.2.1.9). Catalysed by dihydroxy-acid dehydratase: ilvD.
(10) (S)-3-Methyl-2-oxopentanoic acid <=> L-Isoleucine. L-Isoleucine + 2-Oxoglutarate <=> (S)-3-Methyl-2-oxopentanoic acid + L-Glutamate (R02199, EC 2.6.1.42). Catalysed by branched-chain amino acid aminotransferase: ilvE.

Lysine biosynthesis, succinyl-DAP pathway, aspartate => lysine (module M00016, complete in this genome):
(1) L-Aspartate => 4-Phospho-L-aspartate. ATP + L-Aspartate <=> ADP + 4-Phospho-L-aspartate (R00480, EC 2.7.2.4). Catalysed by aspartate kinase: PJU73_05310.
(2) 4-Phospho-L-aspartate => L-Aspartate 4-semialdehyde. L-Aspartate 4-semialdehyde + Orthophosphate + NADP+ <=> 4-Phospho-L-aspartate + NADPH + H+ (R02291, EC 1.2.1.11). Catalysed by aspartate-semialdehyde dehydrogenase: asd (PJU73_06475).
(3) L-Aspartate 4-semialdehyde => (2S,4S)-4-Hydroxy-2,3,4,5-tetrahydrodipicolinate. L-Aspartate 4-semialdehyde + Pyruvate <=> (2S,4S)-4-Hydroxy-2,3,4,5-tetrahydrodipicolinate + H2O (R10147, EC 4.3.3.7). Catalysed by 4-hydroxy-tetrahydrodipicolinate synthase: dapA (PJU73_00915), dapA (PJU73_03210).
(4) (2S,4S)-4-Hydroxy-2,3,4,5-tetrahydrodipicolinate => 2,3,4,5-Tetrahydrodipicolinate. 2,3,4,5-Tetrahydrodipicolinate + NAD+ + H2O <=> (2S,4S)-4-Hydroxy-2,3,4,5-tetrahydrodipicolinate + NADH + H+ (R04198, EC 1.17.1.8). Catalysed by 4-hydroxy-tetrahydrodipicolinate reductase: dapB (PJU73_09175). Alternatively: 2,3,4,5-Tetrahydrodipicolinate + NADP+ + H2O <=> (2S,4S)-4-Hydroxy-2,3,4,5-tetrahydrodipicolinate + NADPH + H+ (R04199, EC 1.17.1.8). Catalysed by 4-hydroxy-tetrahydrodipicolinate reductase: dapB.
(5) 2,3,4,5-Tetrahydrodipicolinate => N-Succinyl-2-L-amino-6-oxoheptanedioate. Succinyl-CoA + 2,3,4,5-Tetrahydrodipicolinate + H2O <=> CoA + N-Succinyl-2-L-amino-6-oxoheptanedioate (R04365, EC 2.3.1.117). Catalysed by 2,3,4,5-tetrahydropyridine-2,6-dicarboxylate N-succinyltransferase: dapD (PJU73_07135).
(6) N-Succinyl-2-L-amino-6-oxoheptanedioate => N-Succinyl-LL-2,6-diaminoheptanedioate. N-Succinyl-LL-2,6-diaminoheptanedioate + 2-Oxoglutarate <=> N-Succinyl-2-L-amino-6-oxoheptanedioate + L-Glutamate (R04475, EC 2.6.1.17). Catalysed by N-succinyldiaminopimelate aminotransferase: dapC (PJU73_04515).
(7) N-Succinyl-LL-2,6-diaminoheptanedioate => LL-2,6-Diaminoheptanedioate. N-Succinyl-LL-2,6-diaminoheptanedioate + H2O <=> Succinate + LL-2,6-Diaminoheptanedioate (R02734, EC 3.5.1.18). Catalysed by succinyl-diaminopimelate desuccinylase: dapE (PJU73_00885).
(8) LL-2,6-Diaminoheptanedioate <=> meso-2,6-Diaminoheptanedioate (R02735, EC 5.1.1.7). Catalysed by diaminopimelate epimerase: dapF (PJU73_05020).
(9) meso-2,6-Diaminoheptanedioate => L-Lysine. meso-2,6-Diaminoheptanedioate <=> L-Lysine + CO2 (R00451, EC 4.1.1.20). Catalysed by diaminopimelate decarboxylase: lysA (PJU73_00030).

Shikimate pathway, phosphoenolpyruvate + erythrose-4P => chorismate (module M00022, complete in this genome):
(1) Phosphoenolpyruvate + D-Erythrose 4-phosphate => 2-Dehydro-3-deoxy-D-arabino-heptonate 7-phosphate. Phosphoenolpyruvate + D-Erythrose 4-phosphate + H2O <=> 2-Dehydro-3-deoxy-D-arabino-heptonate 7-phosphate + Orthophosphate (R01826, EC 2.5.1.54). Catalysed by 3-deoxy-7-phosphoheptulonate synthase: aroG (PJU73_00090).
(2) 2-Dehydro-3-deoxy-D-arabino-heptonate 7-phosphate => 3-Dehydroquinate. 2-Dehydro-3-deoxy-D-arabino-heptonate 7-phosphate <=> 3-Dehydroquinate + Orthophosphate (R03083, EC 4.2.3.4). Catalysed by 3-dehydroquinate synthase: aroB (PJU73_06255).
(3) 3-Dehydroquinate => 3-Dehydroshikimate. 3-Dehydroquinate <=> 3-Dehydroshikimate + H2O (R03084, EC 4.2.1.10). Catalysed by 3-dehydroquinate dehydratase I: aroD (PJU73_04815).
(4) 3-Dehydroshikimate => Shikimate. Shikimate + NADP+ <=> 3-Dehydroshikimate + NADPH + H+ (R02413, EC 1.1.1.25). Catalysed by shikimate dehydrogenase: aroE (PJU73_00940).
(5) Shikimate => Shikimate 3-phosphate. ATP + Shikimate <=> ADP + Shikimate 3-phosphate (R02412, EC 2.7.1.71). Catalysed by shikimate kinase: PJU73_06250.
(6) Shikimate 3-phosphate => 5-O-(1-Carboxyvinyl)-3-phosphoshikimate. Phosphoenolpyruvate + Shikimate 3-phosphate <=> Orthophosphate + 5-O-(1-Carboxyvinyl)-3-phosphoshikimate (R03460, EC 2.5.1.19). Catalysed by 3-phosphoshikimate 1-carboxyvinyltransferase: aroA (PJU73_03370).
(7) 5-O-(1-Carboxyvinyl)-3-phosphoshikimate => Chorismate. 5-O-(1-Carboxyvinyl)-3-phosphoshikimate <=> Chorismate + Orthophosphate (R01714, EC 4.2.3.5). Catalysed by chorismate synthase: aroC (PJU73_00855).

Histidine biosynthesis, PRPP => histidine (module M00026, complete in this genome):
(1) 5-Phospho-alpha-D-ribose 1-diphosphate => 1-(5-Phospho-D-ribosyl)-ATP. 1-(5-Phospho-D-ribosyl)-ATP + Diphosphate <=> ATP + 5-Phospho-alpha-D-ribose 1-diphosphate (R01071, EC 2.4.2.17). Catalysed by ATP phosphoribosyltransferase: hisG (PJU73_01170); ATP phosphoribosyltransferase regulatory subunit: PJU73_02995.
(2) 1-(5-Phospho-D-ribosyl)-ATP => Phosphoribosyl-AMP. 1-(5-Phospho-D-ribosyl)-ATP + H2O <=> Phosphoribosyl-AMP + Diphosphate (R04035, EC 3.6.1.31). Catalysed by phosphoribosyl-ATP pyrophosphohydrolase: PJU73_06065.
(3) Phosphoribosyl-AMP => 5-(5-Phospho-D-ribosylaminoformimino)-1-(5-phosphoribosyl)-imidazole-4-carboxamide. Phosphoribosyl-AMP + H2O <=> 5-(5-Phospho-D-ribosylaminoformimino)-1-(5-phosphoribosyl)-imidazole-4-carboxamide (R04037, EC 3.5.4.19). Catalysed by phosphoribosyl-AMP cyclohydrolase: hisI (PJU73_06060).
(4) 5-(5-Phospho-D-ribosylaminoformimino)-1-(5-phosphoribosyl)-imidazole-4-carboxamide <=> N-(5'-Phospho-D-1'-ribulosylformimino)-5-amino-1-(5''-phospho-D-ribosyl)-4-imidazolecarboxamide (R04640, EC 5.3.1.16). Catalysed by phosphoribosylformimino-5-aminoimidazole carboxamide ribotide isomerase: hisA (PJU73_06045).
(5) N-(5'-Phospho-D-1'-ribulosylformimino)-5-amino-1-(5''-phospho-D-ribosyl)-4-imidazolecarboxamide => D-erythro-1-(Imidazol-4-yl)glycerol 3-phosphate. N-(5'-Phospho-D-1'-ribulosylformimino)-5-amino-1-(5''-phospho-D-ribosyl)-4-imidazolecarboxamide + L-Glutamine <=> D-erythro-1-(Imidazol-4-yl)glycerol 3-phosphate + 1-(5'-Phosphoribosyl)-5-amino-4-imidazolecarboxamide + L-Glutamate (R04558, EC 4.3.2.10). Catalysed by imidazole glycerol-phosphate synthase subunit HisF: hisF (PJU73_06050); imidazole glycerol-phosphate synthase subunit HisH: hisH (PJU73_06040).
(6) D-erythro-1-(Imidazol-4-yl)glycerol 3-phosphate => 3-(Imidazol-4-yl)-2-oxopropyl phosphate. D-erythro-1-(Imidazol-4-yl)glycerol 3-phosphate <=> 3-(Imidazol-4-yl)-2-oxopropyl phosphate + H2O (R03457, EC 4.2.1.19). Catalysed by imidazoleglycerol-phosphate dehydratase: hisB (PJU73_06030).
(7) 3-(Imidazol-4-yl)-2-oxopropyl phosphate => L-Histidinol phosphate. L-Histidinol phosphate + 2-Oxoglutarate <=> 3-(Imidazol-4-yl)-2-oxopropyl phosphate + L-Glutamate (R03243, EC 2.6.1.9). Catalysed by histidinol-phosphate aminotransferase: hisC (PJU73_06025).
(8) L-Histidinol phosphate => L-Histidinol. Reaction R03013. No gene is listed for this step.
(9) L-Histidinol => L-Histidinal. L-Histidinol + NAD+ <=> L-Histidinal + NADH + H+ (R03012, EC 1.1.1.23). Catalysed by histidinol dehydrogenase: hisD (PJU73_01165).
(10) L-Histidinal => L-Histidine. L-Histidinal + H2O + NAD+ <=> L-Histidine + NADH + H+ (R01163, EC 1.1.1.23). Catalysed by histidinol dehydrogenase: hisD.

Tryptophan biosynthesis, chorismate => tryptophan (module M00023, complete in this genome):
(1) Chorismate => Anthranilate. Chorismate + Ammonia <=> Anthranilate + Pyruvate + H2O (R00985, EC 4.1.3.27). Catalysed by anthranilate synthase component I: trpE (PJU73_03270); anthranilate synthase component II: PJU73_04475. Alternatively: Chorismate + L-Glutamine <=> Anthranilate + Pyruvate + L-Glutamate (R00986, EC 4.1.3.27). Catalysed by anthranilate synthase component I: trpE; anthranilate synthase component II: PJU73_04475.
(2) Anthranilate => N-(5-Phospho-D-ribosyl)anthranilate. N-(5-Phospho-D-ribosyl)anthranilate + Diphosphate <=> Anthranilate + 5-Phospho-alpha-D-ribose 1-diphosphate (R01073, EC 2.4.2.18). Catalysed by anthranilate phosphoribosyltransferase: trpD (PJU73_04465).
(3) N-(5-Phospho-D-ribosyl)anthranilate <=> 1-(2-Carboxyphenylamino)-1-deoxy-D-ribulose 5-phosphate (R03509, EC 5.3.1.24). Catalysed by phosphoribosylanthranilate isomerase: PJU73_01755.
(4) 1-(2-Carboxyphenylamino)-1-deoxy-D-ribulose 5-phosphate => Indoleglycerol phosphate. 1-(2-Carboxyphenylamino)-1-deoxy-D-ribulose 5-phosphate <=> Indoleglycerol phosphate + CO2 + H2O (R03508, EC 4.1.1.48). Catalysed by indole-3-glycerol phosphate synthase: trpC (PJU73_07370).
(5) Indoleglycerol phosphate => L-Tryptophan. L-Serine + Indoleglycerol phosphate <=> L-Tryptophan + D-Glyceraldehyde 3-phosphate + H2O (R02722, EC 4.2.1.20). Catalysed by tryptophan synthase alpha chain: trpA (PJU73_05170); tryptophan synthase beta chain: trpB (PJU73_01780).

Glycolysis, core module involving three-carbon compounds (module M00002, complete in this genome):
(1) Glycerone phosphate <=> D-Glyceraldehyde 3-phosphate. D-Glyceraldehyde 3-phosphate <=> Glycerone phosphate (R01015, EC 5.3.1.1). Catalysed by triosephosphate isomerase (TIM): tpiA (PJU73_00260).
(2) D-Glyceraldehyde 3-phosphate <=> 3-Phospho-D-glyceroyl phosphate. D-Glyceraldehyde 3-phosphate + Orthophosphate + NAD+ <=> 3-Phospho-D-glyceroyl phosphate + NADH + H+ (R01061, EC 1.2.1.12). Catalysed by glyceraldehyde 3-phosphate dehydrogenase (phosphorylating): gap (PJU73_08205), gap (PJU73_09210).
(3) 3-Phospho-D-glyceroyl phosphate <=> 3-Phospho-D-glycerate. ATP + 3-Phospho-D-glycerate <=> ADP + 3-Phospho-D-glyceroyl phosphate (R01512, EC 2.7.2.3). Catalysed by phosphoglycerate kinase: PJU73_08310.
(4) 3-Phospho-D-glycerate <=> 2-Phospho-D-glycerate. 2-Phospho-D-glycerate <=> 3-Phospho-D-glycerate (R01518, EC 5.4.2.11). Catalysed by 2,3-bisphosphoglycerate-dependent phosphoglycerate mutase: PJU73_00490.
(5) 2-Phospho-D-glycerate <=> Phosphoenolpyruvate. 2-Phospho-D-glycerate <=> Phosphoenolpyruvate + H2O (R00658, EC 4.2.1.11). Catalysed by enolase 1/2/3: eno (PJU73_03875).
(6) Phosphoenolpyruvate => Pyruvate. ATP + Pyruvate <=> ADP + Phosphoenolpyruvate (R00200, EC 2.7.1.40). Catalysed by pyruvate kinase: pyk (PJU73_09030).

Threonine biosynthesis, aspartate => homoserine => threonine (module M00018, complete in this genome):
(1) L-Aspartate => 4-Phospho-L-aspartate. Reaction R00480 (PJU73_05310), as in step 1 of module M00016.
(2) 4-Phospho-L-aspartate => L-Aspartate 4-semialdehyde. Reaction R02291 (asd), as in step 2 of module M00016.
(3) L-Aspartate 4-semialdehyde => L-Homoserine. L-Homoserine + NAD+ <=> L-Aspartate 4-semialdehyde + NADH + H+ (R01773, EC 1.1.1.3). Catalysed by homoserine dehydrogenase: PJU73_04125. Alternatively: L-Homoserine + NADP+ <=> L-Aspartate 4-semialdehyde + NADPH + H+ (R01775, EC 1.1.1.3). Catalysed by homoserine dehydrogenase: PJU73_04125.
(4) L-Homoserine => O-Phospho-L-homoserine. ATP + L-Homoserine <=> ADP + O-Phospho-L-homoserine (R01771, EC 2.7.1.39). Catalysed by homoserine kinase type II: thrB (PJU73_05575).
(5) O-Phospho-L-homoserine => L-Threonine. O-Phospho-L-homoserine + H2O <=> L-Threonine + Orthophosphate (R01466, EC 4.2.3.1). Catalysed by threonine synthase: thrC (PJU73_01870).

Pentose phosphate pathway, non-oxidative phase, fructose-6P => ribose-5P (module M00007, complete in this genome):
(1) D-Fructose 6-phosphate + D-Glyceraldehyde 3-phosphate <=> D-Erythrose 4-phosphate + D-Xylulose 5-phosphate (R01067, EC 2.2.1.1). Catalysed by transketolase: tkt (PJU73_02770).
(2) D-Erythrose 4-phosphate + D-Fructose 6-phosphate <=> Sedoheptulose 7-phosphate + D-Glyceraldehyde 3-phosphate. Sedoheptulose 7-phosphate + D-Glyceraldehyde 3-phosphate <=> D-Erythrose 4-phosphate + D-Fructose 6-phosphate (R08575, EC 2.2.1.2). Catalysed by transaldolase: tal (PJU73_06510).
(3) Sedoheptulose 7-phosphate + D-Glyceraldehyde 3-phosphate <=> D-Ribose 5-phosphate + D-Xylulose 5-phosphate (R01641, EC 2.2.1.1). Catalysed by transketolase: tkt.
(4) D-Xylulose 5-phosphate <=> D-Ribulose 5-phosphate. D-Ribulose 5-phosphate <=> D-Xylulose 5-phosphate (R01529, EC 5.1.3.1). Catalysed by ribulose-phosphate 3-epimerase: rpe (PJU73_03955).
(5) D-Ribulose 5-phosphate <=> D-Ribose 5-phosphate. D-Ribose 5-phosphate <=> D-Ribulose 5-phosphate (R01056, EC 5.3.1.6). Catalysed by ribose 5-phosphate isomerase A: rpiA (PJU73_03655).

Phenylalanine biosynthesis, chorismate => phenylpyruvate => phenylalanine (module M00024, complete in this genome):
(1) Chorismate <=> Prephenate (R01715, EC 5.4.99.5). Catalysed by chorismate mutase / prephenate dehydratase: pheA (PJU73_05460).
(2) Prephenate => Phenylpyruvate. Prephenate <=> Phenylpyruvate + H2O + CO2 (R01373, EC 4.2.1.51). Catalysed by chorismate mutase / prephenate dehydratase: pheA.
(3) Phenylpyruvate => L-Phenylalanine. L-Phenylalanine + 2-Oxoglutarate <=> Phenylpyruvate + L-Glutamate (R00694, EC 2.6.1.1, 2.6.1.57, 2.6.1.9). Catalysed by aspartate aminotransferase: PJU73_02035; histidinol-phosphate aminotransferase: hisC; aromatic-amino-acid transaminase: PJU73_01260.

Tyrosine biosynthesis, chorismate => HPP => tyrosine (module M00025, complete in this genome):
(1) Chorismate => Prephenate. Reaction R01715 (pheA), as in step 1 of module M00024.
(2) Prephenate => 3-(4-Hydroxyphenyl)pyruvate. Prephenate + NAD+ <=> 3-(4-Hydroxyphenyl)pyruvate + CO2 + NADH + H+ (R01728, EC 1.3.1.12). Catalysed by prephenate dehydrogenase: PJU73_07160.
(3) 3-(4-Hydroxyphenyl)pyruvate => L-Tyrosine. L-Tyrosine + 2-Oxoglutarate <=> 3-(4-Hydroxyphenyl)pyruvate + L-Glutamate (R00734, EC 2.6.1.1, 2.6.1.57, 2.6.1.9). Catalysed by aspartate aminotransferase: PJU73_02035; histidinol-phosphate aminotransferase: hisC; aromatic-amino-acid transaminase: PJU73_01260.

Citrate cycle, first carbon oxidation, oxaloacetate => 2-oxoglutarate (module M00010, complete in this genome):
(1) Oxaloacetate + Acetyl-CoA => Citrate. Citrate + CoA <=> Acetyl-CoA + H2O + Oxaloacetate (R00351, EC 2.3.3.1, 2.3.3.5). Catalysed by citrate synthase: gltA (PJU73_05820); 2-methylcitrate synthase: prpC (PJU73_00670).
(2) Citrate => Isocitrate. Citrate <=> cis-Aconitate + H2O (R01325, EC 4.2.1.3). Catalysed by aconitate hydratase 2 / 2-methylisocitrate dehydratase: acnB (PJU73_04940). Then: Isocitrate <=> cis-Aconitate + H2O (R01900, EC 4.2.1.3). Catalysed by aconitate hydratase 2 / 2-methylisocitrate dehydratase: acnB. Alternatively: Citrate <=> Isocitrate (R01324, EC 4.2.1.3). Catalysed by aconitate hydratase 2 / 2-methylisocitrate dehydratase: acnB.
(3) Isocitrate => 2-Oxoglutarate. Isocitrate + NADP+ <=> Oxalosuccinate + NADPH + H+ (R01899, EC 1.1.1.42). Catalysed by isocitrate dehydrogenase: PJU73_05990. Then: Oxalosuccinate <=> 2-Oxoglutarate + CO2 (R00268, EC 1.1.1.42). Catalysed by isocitrate dehydrogenase: PJU73_05990. Alternatively: Isocitrate + NADP+ <=> 2-Oxoglutarate + CO2 + NADPH + H+ (R00267, EC 1.1.1.42). Catalysed by isocitrate dehydrogenase: PJU73_05990.

Proline biosynthesis, glutamate => proline (module M00015, complete in this genome):
(1) L-Glutamate => L-Glutamyl 5-phosphate. ATP + L-Glutamate <=> ADP + L-Glutamyl 5-phosphate (R00239, EC 2.7.2.11). Catalysed by glutamate 5-kinase: proB (PJU73_07785).
(2) L-Glutamyl 5-phosphate => L-Glutamate 5-semialdehyde. L-Glutamate 5-semialdehyde + Orthophosphate + NADP+ <=> L-Glutamyl 5-phosphate + NADPH + H+ (R03313, EC 1.2.1.41). Catalysed by glutamate-5-semialdehyde dehydrogenase: PJU73_02210.
(3) L-Glutamate 5-semialdehyde => (S)-1-Pyrroline-5-carboxylate. L-Glutamate 5-semialdehyde <=> (S)-1-Pyrroline-5-carboxylate + H2O (R03314). Non-enzymatic.
(4) (S)-1-Pyrroline-5-carboxylate => L-Proline. L-Proline + NADP+ <=> (S)-1-Pyrroline-5-carboxylate + NADPH + H+ (R01251, EC 1.5.1.2). Catalysed by pyrroline-5-carboxylate reductase: proC (PJU73_08470).

Arginine biosynthesis, ornithine => arginine (module M00844, complete in this genome):
(1) Carbamoyl phosphate + L-Ornithine => L-Citrulline. Carbamoyl phosphate + L-Ornithine <=> Orthophosphate + L-Citrulline (R01398, EC 2.1.3.3). Catalysed by ornithine carbamoyltransferase: PJU73_00895.
(2) L-Citrulline + L-Aspartate => N-(L-Arginino)succinate. ATP + L-Citrulline + L-Aspartate <=> AMP + Diphosphate + N-(L-Arginino)succinate (R01954, EC 6.3.4.5). Catalysed by argininosuccinate synthase: argG (PJU73_07385).
(3) N-(L-Arginino)succinate => L-Arginine + Fumarate. N-(L-Arginino)succinate <=> Fumarate + L-Arginine (R01086, EC 4.3.2.1). Catalysed by argininosuccinate lyase: argH (PJU73_05260).

Cysteine biosynthesis, serine => cysteine (module M00021, complete in this genome):
(1) L-Serine => O-Acetyl-L-serine. L-Serine + Acetyl-CoA <=> O-Acetyl-L-serine + CoA (R00586, EC 2.3.1.30). Catalysed by serine O-acetyltransferase: cysE (PJU73_00580).
(2) O-Acetyl-L-serine + Hydrogen sulfide => L-Cysteine. O-Acetyl-L-serine + Hydrogen sulfide <=> L-Cysteine + Acetate (R00897, EC 2.5.1.47). Catalysed by cysteine synthase: cysK (PJU73_05010).

Methionine biosynthesis, aspartate => homoserine => methionine (module M00017, partly present):
(1) L-Aspartate => 4-Phospho-L-aspartate. Reaction R00480 (PJU73_05310), as in step 1 of module M00016.
(2) 4-Phospho-L-aspartate => L-Aspartate 4-semialdehyde. Reaction R02291 (asd), as in step 2 of module M00016.
(3) L-Aspartate 4-semialdehyde => L-Homoserine. Reaction R01773 (PJU73_04125), as in step 3 of module M00018. Alternatively: Reaction R01775 (PJU73_04125), as in step 3 of module M00018.
(4) L-Homoserine => O-Succinyl-L-homoserine. Succinyl-CoA + L-Homoserine <=> CoA + O-Succinyl-L-homoserine (R01777, EC 2.3.1.46). Catalysed by homoserine O-acetyltransferase/O-succinyltransferase: PJU73_04390.
(5) O-Succinyl-L-homoserine => L-Cystathionine. O-Succinyl-L-homoserine + L-Cysteine <=> L-Cystathionine + Succinate (R03260, EC 2.5.1.48). Catalysed by cystathionine gamma-synthase: PJU73_02385.
(6) From the product of step 3: L-Homoserine => O-Phospho-L-homoserine. Reaction R01771 (thrB), as in step 4 of module M00018.
(7) O-Phospho-L-homoserine => L-Cystathionine. Reaction R13363. No gene is listed for this step.
(8) L-Cystathionine => L-Homocysteine. Reaction R01286. No gene is listed for this step.
(9) L-Homocysteine => L-Methionine. 5-Methyltetrahydropteroyltri-L-glutamate + L-Homocysteine <=> Tetrahydropteroyltri-L-glutamate + L-Methionine (R04405, EC 2.1.1.14). Catalysed by 5-methyltetrahydropteroyltriglutamate--homocysteine methyltransferase: metE (PJU73_02990).

Arginine biosynthesis, glutamate => acetylcitrulline => arginine (module M00845, partly present):
(1) L-Glutamate => N-Acetyl-L-glutamate. Acetyl-CoA + L-Glutamate <=> CoA + N-Acetyl-L-glutamate (R00259, EC 2.3.1.1). Catalysed by glutamate N-acetyltransferase / amino-acid N-acetyltransferase: argJ (PJU73_09160); amino-acid N-acetyltransferase: argA (PJU73_07335).
(2) N-Acetyl-L-glutamate => N-Acetyl-L-glutamate 5-phosphate. ATP + N-Acetyl-L-glutamate <=> ADP + N-Acetyl-L-glutamate 5-phosphate (R02649, EC 2.7.2.8). Catalysed by acetylglutamate kinase: argB (PJU73_04260).
(3) N-Acetyl-L-glutamate 5-phosphate => N-Acetyl-L-glutamate 5-semialdehyde. N-Acetyl-L-glutamate 5-semialdehyde + Orthophosphate + NADP+ <=> N-Acetyl-L-glutamate 5-phosphate + NADPH + H+ (R03443, EC 1.2.1.38). Catalysed by N-acetyl-gamma-glutamyl-phosphate reductase: argC (PJU73_06980).
(4) N-Acetyl-L-glutamate 5-semialdehyde => N-Acetylornithine. Reaction R02283. No gene is listed for this step.
(5) N-Acetylornithine + Carbamoyl phosphate => N-Acetyl-L-citrulline. Reaction R07245. No gene is listed for this step.
(6) N-Acetyl-L-citrulline => L-Citrulline. N-Acetyl-L-citrulline + H2O <=> Acetate + L-Citrulline (R09107, EC 3.5.1.16). Catalysed by acetylornithine deacetylase: argE (PJU73_05770).
(7) L-Citrulline + L-Aspartate => N-(L-Arginino)succinate. Reaction R01954 (argG), as in step 2 of module M00844.
(8) N-(L-Arginino)succinate => L-Arginine + Fumarate. Reaction R01086 (argH), as in step 3 of module M00844.

Ornithine biosynthesis, glutamate => ornithine (module M00028, partly present):
(1) L-Glutamate => N-Acetyl-L-glutamate. Reaction R00259 (argJ, argA), as in step 1 of module M00845.
(2) N-Acetyl-L-glutamate => N-Acetyl-L-glutamate 5-phosphate. Reaction R02649 (argB), as in step 2 of module M00845.
(3) N-Acetyl-L-glutamate 5-phosphate => N-Acetyl-L-glutamate 5-semialdehyde. Reaction R03443 (argC), as in step 3 of module M00845.
(4) N-Acetyl-L-glutamate 5-semialdehyde => N-Acetylornithine. Reaction R02283. No gene is listed for this step.
(5) N-Acetylornithine => L-Ornithine. N-Acetylornithine + H2O <=> Acetate + L-Ornithine (R00669, EC 3.5.1.16). Catalysed by acetylornithine deacetylase: argE. Alternatively: N-Acetylornithine + L-Glutamate <=> L-Ornithine + N-Acetyl-L-glutamate (R02282, EC 2.3.1.35). Catalysed by glutamate N-acetyltransferase / amino-acid N-acetyltransferase: argJ.

Isoleucine biosynthesis, pyruvate => 2-oxobutanoate (module M00535, partly present):
(1) Pyruvate => (R)-2-Methylmalate. Reaction R07399. No gene is listed for this step.
(2) (R)-2-Methylmalate => 2-Methylmaleate. (R)-2-Methylmalate <=> 2-Methylmaleate + H2O (R03896, EC 4.2.1.35). Catalysed by 3-isopropylmalate/(R)-2-methylmalate dehydratase large subunit: leuC (PJU73_03115); 3-isopropylmalate/(R)-2-methylmalate dehydratase small subunit: leuD (PJU73_03110).
(3) 2-Methylmaleate => D-erythro-3-Methylmalate. 2-Methylmaleate + H2O <=> D-erythro-3-Methylmalate (R03898, EC 4.2.1.35). Catalysed by 3-isopropylmalate/(R)-2-methylmalate dehydratase large subunit: leuC; 3-isopropylmalate/(R)-2-methylmalate dehydratase small subunit: leuD.
(4) D-erythro-3-Methylmalate => 2-Oxobutanoate. 2-Oxobutanoate + CO2 + NADH + H+ <=> D-erythro-3-Methylmalate + NAD+ (R00994, EC 1.1.1.85). Catalysed by 3-isopropylmalate dehydrogenase: leuB (PJU73_03095).

Cysteine biosynthesis, methionine => cysteine (module M00609, partly present):
(1) L-Methionine => S-Adenosyl-L-methionine. Orthophosphate + Diphosphate + S-Adenosyl-L-methionine <=> ATP + L-Methionine + H2O (R00177, EC 2.5.1.6). Catalysed by S-adenosylmethionine synthetase: metK (PJU73_00590).
(2) S-Adenosyl-L-methionine => S-Adenosyl-L-homocysteine. Reaction R10404. No gene is listed for this step.
(3) S-Adenosyl-L-homocysteine => S-Ribosyl-L-homocysteine. S-Adenosyl-L-homocysteine + H2O <=> S-Ribosyl-L-homocysteine + Adenine (R00194, EC 3.2.2.9). Catalysed by adenosylhomocysteine nucleosidase: mtnN (PJU73_04565).
(4) S-Ribosyl-L-homocysteine => L-Homocysteine. S-Ribosyl-L-homocysteine <=> (S)-4,5-Dihydroxypentane-2,3-dione + L-Homocysteine (R01291, EC 4.4.1.21). Catalysed by S-ribosylhomocysteine lyase: luxS (PJU73_00050).
(5) L-Homocysteine => L-Cystathionine. Reaction R10305. No gene is listed for this step.
(6) L-Cystathionine => L-Cysteine. Reaction R01001. No gene is listed for this step.

Serine biosynthesis, glycerate-3P => serine (module M00020, partly present):
(1) 3-Phospho-D-glycerate <=> 3-Phosphonooxypyruvate. Reaction R01513. No gene is listed for this step.
(2) 3-Phosphonooxypyruvate <=> O-Phospho-L-serine. O-Phospho-L-serine + 2-Oxoglutarate <=> 3-Phosphonooxypyruvate + L-Glutamate (R04173, EC 2.6.1.52). Catalysed by phosphoserine aminotransferase: serC (PJU73_06010).
(3) O-Phospho-L-serine => L-Serine. O-Phospho-L-serine + H2O <=> L-Serine + Orthophosphate (R00582, EC 3.1.3.3). Catalysed by phosphoserine phosphatase: serB (PJU73_01160).

Further reactions:
L-Threonine => 2-Oxobutanoate. L-Threonine <=> 2-Oxobutanoate + Ammonia (R00996, EC 4.3.1.19). Catalysed by threonine dehydratase: ilvA (PJU73_04405).
D-Fructose 1,6-bisphosphate <=> D-Glyceraldehyde 3-phosphate. D-Fructose 1,6-bisphosphate <=> Glycerone phosphate + D-Glyceraldehyde 3-phosphate (R01068, EC 4.1.2.13). Catalysed by fructose-bisphosphate aldolase, class II: fba (PJU73_07035).
Prephenate => L-Arogenate. Oxaloacetate + L-Arogenate <=> L-Aspartate + Prephenate (R01731, EC 2.6.1.57). Catalysed by aromatic-amino-acid transaminase: PJU73_01260.
L-Arogenate => L-Phenylalanine. L-Arogenate <=> L-Phenylalanine + H2O + CO2 (R00691, EC 4.2.1.51). Catalysed by chorismate mutase / prephenate dehydratase: pheA.
D-Ribose 5-phosphate => 5-Phospho-alpha-D-ribose 1-diphosphate. ATP + D-Ribose 5-phosphate <=> AMP + 5-Phospho-alpha-D-ribose 1-diphosphate (R01049, EC 2.7.6.1). Catalysed by ribose-phosphate pyrophosphokinase: PJU73_03165.
3-Methyl-2-oxobutanoic acid => alpha-Isopropylmalate. alpha-Isopropylmalate + CoA <=> Acetyl-CoA + 3-Methyl-2-oxobutanoic acid + H2O (R01213, EC 2.3.3.13). Catalysed by 2-isopropylmalate synthase: PJU73_01595.
alpha-Isopropylmalate => (2R,3S)-3-Isopropylmalate. (2R,3S)-3-Isopropylmalate <=> alpha-Isopropylmalate (R10170, EC 4.2.1.33). Catalysed by 3-isopropylmalate/(R)-2-methylmalate dehydratase large subunit: leuC; 3-isopropylmalate/(R)-2-methylmalate dehydratase small subunit: leuD.
(2R,3S)-3-Isopropylmalate => 4-Methyl-2-oxopentanoate. (2R,3S)-3-Isopropylmalate + NAD+ <=> 4-Methyl-2-oxopentanoate + CO2 + NADH + H+ (R10052, EC 1.1.1.85). Catalysed by 3-isopropylmalate dehydrogenase: leuB.
L-Aspartate <=> Oxaloacetate. L-Aspartate + 2-Oxoglutarate <=> Oxaloacetate + L-Glutamate (R00355, EC 2.6.1.1). Catalysed by aspartate aminotransferase: PJU73_02035.
L-Glutamate => L-Glutamine. ATP + L-Glutamate + Ammonia <=> ADP + Orthophosphate + L-Glutamine (R00253, EC 6.3.1.2). Catalysed by glutamine synthetase: glnA (PJU73_00945).
Glycine <=> L-Serine. 5,10-Methylenetetrahydrofolate + Glycine + H2O <=> Tetrahydrofolate + L-Serine (R00945, EC 2.1.2.1). Catalysed by glycine hydroxymethyltransferase: PJU73_03455.
L-Serine => Pyruvate. L-Serine <=> Pyruvate + Ammonia (R00220, EC 4.3.1.17, 4.3.1.19). Catalysed by L-serine dehydratase: PJU73_04115; threonine dehydratase: ilvA.
2-Oxoglutarate <=> L-Glutamate. L-Alanine + 2-Oxoglutarate <=> Pyruvate + L-Glutamate (R00258, EC 2.6.1.2). Catalysed by alanine-synthesizing transaminase: PJU73_03960.
(S)-1-Pyrroline-5-carboxylate => L-Proline. L-Proline + NAD+ <=> (S)-1-Pyrroline-5-carboxylate + NADH + H+ (R01248, EC 1.5.1.2). Catalysed by pyrroline-5-carboxylate reductase: proC.
O-Phospho-L-serine => L-Cysteine. O-Phospho-L-serine + Hydrogen sulfide <=> L-Cysteine + Orthophosphate (R07274, EC 2.5.1.47). Catalysed by cysteine synthase: cysK.
L-Histidinol => L-Histidine. L-Histidinol + 2 NAD+ + H2O <=> L-Histidine + 2 NADH + 2 H+ (R01158, EC 1.1.1.23). Catalysed by histidinol dehydrogenase: hisD.
L-Leucine <=> 4-Methyl-2-oxopentanoate. L-Leucine + 2-Oxoglutarate <=> 4-Methyl-2-oxopentanoate + L-Glutamate (R01090, EC 2.6.1.42). Catalysed by branched-chain amino acid aminotransferase: ilvE.

Modules complete in this genome:
Valine/isoleucine biosynthesis, pyruvate => valine / 2-oxobutanoate => isoleucine (M00019)
Cysteine biosynthesis, serine => cysteine (M00021)
Shikimate pathway, phosphoenolpyruvate + erythrose-4P => chorismate (M00022)
Tryptophan biosynthesis, chorismate => tryptophan (M00023)
Phenylalanine biosynthesis, chorismate => phenylpyruvate => phenylalanine (M00024)
Tyrosine biosynthesis, chorismate => HPP => tyrosine (M00025)
Histidine biosynthesis, PRPP => histidine (M00026)
Citrate cycle, first carbon oxidation, oxaloacetate => 2-oxoglutarate (M00010)
Glycolysis, core module involving three-carbon compounds (M00002)
PRPP biosynthesis, ribose-5P => PRPP (M00005)
Pentose phosphate pathway, non-oxidative phase, fructose-6P => ribose-5P (M00007)
Proline biosynthesis, glutamate => proline (M00015)
Lysine biosynthesis, succinyl-DAP pathway, aspartate => lysine (M00016)
Threonine biosynthesis, aspartate => homoserine => threonine (M00018)
Isoleucine biosynthesis, threonine => 2-oxobutanoate => isoleucine (M00570)
Leucine biosynthesis, 2-oxoisovalerate => 2-oxoisocaproate (M00432)
Arginine biosynthesis, ornithine => arginine (M00844)
